A KEGG organism pathway
Organism: Corynebacterium glutamicum ATCC 21831 (Prokaryotes > Bacteria > Actinomycetota > Corynebacterium)
Projected from a reference pathway through KEGG orthologs, so not all of it need apply to this organism.

## Reaction sequence 1
(1) 5-Phospho-alpha-D-ribose 1-diphosphate + L-Glutamine => 5-Phosphoribosylamine. 5-Phosphoribosylamine + Diphosphate + L-Glutamate <=> L-Glutamine + 5-Phospho-alpha-D-ribose 1-diphosphate + H2O (R01072, EC 2.4.2.14). Catalysed by amidophosphoribosyltransferase: AR0_12435.
(2) 5-Phosphoribosylamine => 5'-Phosphoribosylglycinamide. ATP + 5-Phosphoribosylamine + Glycine <=> ADP + Orthophosphate + 5'-Phosphoribosylglycinamide (R04144, EC 6.3.4.13). Catalysed by phosphoribosylamine---glycine ligase: AR0_12520.
(3) 5'-Phosphoribosylglycinamide => 5'-Phosphoribosyl-N-formylglycinamide. 10-Formyltetrahydrofolate + 5'-Phosphoribosylglycinamide <=> Tetrahydrofolate + 5'-Phosphoribosyl-N-formylglycinamide (R04325, EC 2.1.2.2). Catalysed by phosphoribosylglycinamide formyltransferase 1: AR0_04865. Alternatively: Formate + ATP + 5'-Phosphoribosylglycinamide <=> ADP + Orthophosphate + 5'-Phosphoribosyl-N-formylglycinamide (R06974, EC 6.3.1.21). Catalysed by phosphoribosylglycinamide formyltransferase 2: AR0_13395.
(4) 5'-Phosphoribosyl-N-formylglycinamide => 2-(Formamido)-N1-(5'-phosphoribosyl)acetamidine. ATP + 5'-Phosphoribosyl-N-formylglycinamide + L-Glutamine + H2O <=> ADP + Orthophosphate + 2-(Formamido)-N1-(5'-phosphoribosyl)acetamidine + L-Glutamate (R04463, EC 6.3.5.3). Catalysed by phosphoribosylformylglycinamidine synthase subunit PurS: AR0_12465; phosphoribosylformylglycinamidine synthase subunit PurQ / glutaminase: AR0_12460; phosphoribosylformylglycinamidine synthase subunit PurL: AR0_12455.
(5) 2-(Formamido)-N1-(5'-phosphoribosyl)acetamidine => Aminoimidazole ribotide. ATP + 2-(Formamido)-N1-(5'-phosphoribosyl)acetamidine <=> ADP + Orthophosphate + Aminoimidazole ribotide (R04208, EC 6.3.3.1). Catalysed by phosphoribosylformylglycinamidine cyclo-ligase: AR0_12430.
(6) Aminoimidazole ribotide => 5-Carboxyamino-1-(5-phospho-D-ribosyl)imidazole. ATP + Aminoimidazole ribotide + HCO3- <=> ADP + Orthophosphate + 5-Carboxyamino-1-(5-phospho-D-ribosyl)imidazole (R07404, EC 6.3.4.18). Catalysed by 5-(carboxyamino)imidazole ribonucleotide synthase: AR0_04145.
(7) 5-Carboxyamino-1-(5-phospho-D-ribosyl)imidazole <=> 1-(5-Phospho-D-ribosyl)-5-amino-4-imidazolecarboxylate (R07405, EC 5.4.99.18). Catalysed by 5-(carboxyamino)imidazole ribonucleotide mutase: AR0_04160.
(8) 1-(5-Phospho-D-ribosyl)-5-amino-4-imidazolecarboxylate <=> 1-(5'-Phosphoribosyl)-5-amino-4-(N-succinocarboxamide)-imidazole. ATP + 1-(5-Phospho-D-ribosyl)-5-amino-4-imidazolecarboxylate + L-Aspartate <=> ADP + Orthophosphate + 1-(5'-Phosphoribosyl)-5-amino-4-(N-succinocarboxamide)-imidazole (R04591, EC 6.3.2.6). Catalysed by phosphoribosylaminoimidazole-succinocarboxamide synthase: AR0_12495.
(9) 1-(5'-Phosphoribosyl)-5-amino-4-(N-succinocarboxamide)-imidazole <=> 1-(5'-Phosphoribosyl)-5-amino-4-imidazolecarboxamide. 1-(5'-Phosphoribosyl)-5-amino-4-(N-succinocarboxamide)-imidazole <=> Fumarate + 1-(5'-Phosphoribosyl)-5-amino-4-imidazolecarboxamide (R04559, EC 4.3.2.2). Catalysed by adenylosuccinate lyase: AR0_12510.
(10) 1-(5'-Phosphoribosyl)-5-amino-4-imidazolecarboxamide => 1-(5'-Phosphoribosyl)-5-formamido-4-imidazolecarboxamide. 10-Formyltetrahydrofolate + 1-(5'-Phosphoribosyl)-5-amino-4-imidazolecarboxamide <=> Tetrahydrofolate + 1-(5'-Phosphoribosyl)-5-formamido-4-imidazolecarboxamide (R04560, EC 2.1.2.3). Catalysed by phosphoribosylaminoimidazolecarboxamide formyltransferase / IMP cyclohydrolase: purH (AR0_04870).
(11) 1-(5'-Phosphoribosyl)-5-formamido-4-imidazolecarboxamide <=> IMP. IMP + H2O <=> 1-(5'-Phosphoribosyl)-5-formamido-4-imidazolecarboxamide (R01127, EC 3.5.4.10). Catalysed by phosphoribosylaminoimidazolecarboxamide formyltransferase / IMP cyclohydrolase: purH.

## Reaction sequence 2
(1) IMP => N6-(1,2-Dicarboxyethyl)-AMP. GTP + IMP + L-Aspartate <=> GDP + Orthophosphate + N6-(1,2-Dicarboxyethyl)-AMP (R01135, EC 6.3.4.4). Catalysed by adenylosuccinate synthase: AR0_13400.
(2) N6-(1,2-Dicarboxyethyl)-AMP => AMP. N6-(1,2-Dicarboxyethyl)-AMP <=> Fumarate + AMP (R01083, EC 4.3.2.2). Catalysed by adenylosuccinate lyase: AR0_12510.
(3) AMP <=> ADP. ATP + AMP <=> 2 ADP (R00127, EC 2.7.4.3). Catalysed by adenylate kinase: AR0_03400.
(4) ADP <=> ATP. ATP + NDP <=> ADP + Nucleoside triphosphate (R00331, EC 2.7.4.6). Catalysed by nucleoside-diphosphate kinase: AR0_11345.

## Reaction sequence 3
(1) ADP => dADP. dADP + Thioredoxin disulfide + H2O <=> Thioredoxin + ADP (R02017, EC 1.17.4.1). Catalysed by ribonucleoside-diphosphate reductase alpha chain: AR0_12150; ribonucleoside-diphosphate reductase beta chain: AR0_12125.
(2) dADP <=> dATP. ATP + dADP <=> ADP + dATP (R01137, EC 2.7.4.6). Catalysed by nucleoside-diphosphate kinase: AR0_11345.
(3) New starting compound: GDP => dGDP. dGDP + Thioredoxin disulfide + H2O <=> GDP + Thioredoxin (R02019, EC 1.17.4.1). Catalysed by ribonucleoside-diphosphate reductase alpha chain: AR0_12150; ribonucleoside-diphosphate reductase beta chain: AR0_12125.
(4) dGDP <=> dGTP. ATP + dGDP <=> ADP + dGTP (R01857, EC 2.7.4.6). Catalysed by nucleoside-diphosphate kinase: AR0_11345.
(5) New starting compound: CDP => dCDP. dCDP + Thioredoxin disulfide + H2O <=> Thioredoxin + CDP (R02024, EC 1.17.4.1). Catalysed by ribonucleoside-diphosphate reductase alpha chain: AR0_12150; ribonucleoside-diphosphate reductase beta chain: AR0_12125.
(6) dCDP => dCTP. ATP + dCDP <=> ADP + dCTP (R02326, EC 2.7.4.6). Catalysed by nucleoside-diphosphate kinase: AR0_11345.
(7) New starting compound: UDP => dUDP. dUDP + Thioredoxin disulfide + H2O <=> Thioredoxin + UDP (R02018, EC 1.17.4.1). Catalysed by ribonucleoside-diphosphate reductase alpha chain: AR0_12150; ribonucleoside-diphosphate reductase beta chain: AR0_12125.
(8) dUDP => dUTP. ATP + dUDP <=> ADP + dUTP (R02331, EC 2.7.4.6). Catalysed by nucleoside-diphosphate kinase: AR0_11345.

## Reaction sequence 4 (genes listed for only part of it)
(1) AMP => IMP. Reaction R00181. No gene is listed for this step.
(2) IMP => Inosine. IMP + H2O <=> Inosine + Orthophosphate (R01126, EC 3.1.3.5). Catalysed by 5'-nucleotidase: AR0_00125, AR0_02010; 5'-nucleotidase: AR0_10745.
(3) From the substrate of step 1: AMP => Adenosine. AMP + H2O <=> Adenosine + Orthophosphate (R00183, EC 3.1.3.5). Catalysed by 5'-nucleotidase: AR0_00125, AR0_02010; 5'-nucleotidase: AR0_10745.
(4) Adenosine => Inosine. Adenosine + H2O <=> Inosine + Ammonia (R01560, EC 3.5.4.4). Catalysed by purine-nucleoside/S-methyl-5'-thioadenosine phosphorylase / adenosine deaminase: AR0_10220.
(5) Inosine <=> Hypoxanthine. Inosine + Orthophosphate <=> Hypoxanthine + alpha-D-Ribose 1-phosphate (R01863, EC 2.4.2.1). Catalysed by purine-nucleoside/S-methyl-5'-thioadenosine phosphorylase / adenosine deaminase: AR0_10220.
(6) Hypoxanthine => Xanthine. Reaction R01768 or R01769. No gene is listed for this step.
(7) Xanthine => Urate. Reaction R02103 or R02107. No gene is listed for this step.

## Reaction sequence 5 (genes listed for only part of it)
(1) IMP => Xanthosine 5'-phosphate. Reaction R01130. No gene is listed for this step.
(2) Xanthosine 5'-phosphate => GMP. Reaction R01230 or R01231. No gene is listed for this step.
(3) GMP <=> GDP. ATP + GMP <=> ADP + GDP (R00332, EC 2.7.4.8). Catalysed by guanylate kinase: AR0_08535.
(4) GDP <=> GTP. ATP + GDP <=> ADP + GTP (R00330, EC 2.7.4.6). Catalysed by nucleoside-diphosphate kinase: AR0_11345.

## Reaction sequence 6 (genes listed for only part of it)
(1) GMP => Guanosine. GMP + H2O <=> Guanosine + Orthophosphate (R01227, EC 3.1.3.5). Catalysed by 5'-nucleotidase: AR0_00125, AR0_02010; 5'-nucleotidase: AR0_10745.
(2) Guanosine <=> Guanine. Guanosine + Orthophosphate <=> Guanine + alpha-D-Ribose 1-phosphate (R02147, EC 2.4.2.1). Catalysed by purine-nucleoside/S-methyl-5'-thioadenosine phosphorylase / adenosine deaminase: AR0_10220.
(3) Guanine => Xanthine. Reaction R01676. No gene is listed for this step.
(4) Xanthine => Urate. Reaction R02103 or R02107. No gene is listed for this step.

## Further reactions
- D-Ribose 5-phosphate => 5-Phospho-alpha-D-ribose 1-diphosphate. ATP + D-Ribose 5-phosphate <=> AMP + 5-Phospho-alpha-D-ribose 1-diphosphate (R01049, EC 2.7.6.1). Catalysed by ribose-phosphate pyrophosphokinase: AR0_05265.
- 1-(5'-Phosphoribosyl)-5-amino-4-imidazolecarboxamide <=> 5-Amino-4-imidazolecarboxyamide. 1-(5'-Phosphoribosyl)-5-amino-4-imidazolecarboxamide + Diphosphate <=> 5-Amino-4-imidazolecarboxyamide + 5-Phospho-alpha-D-ribose 1-diphosphate (R04378, EC 2.4.2.7). Catalysed by adenine phosphoribosyltransferase: AR0_08765.
- AMP => Adenine. AMP + H2O <=> Adenine + D-Ribose 5-phosphate (R00182, EC 3.2.2.4). Catalysed by AMP nucleosidase: AR0_00770.
- Hypoxanthine => IMP. IMP + Diphosphate <=> Hypoxanthine + 5-Phospho-alpha-D-ribose 1-diphosphate (R01132, EC 2.4.2.8). Catalysed by hypoxanthine phosphoribosyltransferase: AR0_13080.
- dAMP <=> dADP. ATP + dAMP <=> ADP + dADP (R01547, EC 2.7.4.3). Catalysed by adenylate kinase: AR0_03400.
- dAMP <=> Deoxyadenosine. dAMP + H2O <=> Deoxyadenosine + Orthophosphate (R02088, EC 3.1.3.5). Catalysed by 5'-nucleotidase: AR0_00125, AR0_02010; 5'-nucleotidase: AR0_10745.
- AMP <=> Adenine. AMP + Diphosphate <=> Adenine + 5-Phospho-alpha-D-ribose 1-diphosphate (R00190, EC 2.4.2.7). Catalysed by adenine phosphoribosyltransferase: AR0_08765.
- Inosine => Hypoxanthine. Inosine + H2O <=> Hypoxanthine + D-Ribose (R01770, EC 3.2.2.1, 3.2.2.2). Catalysed by purine nucleosidase: AR0_13750; inosine/uridine nucleosidase: rihB (AR0_07345).
- Adenosine => Adenine. Adenosine + H2O <=> Adenine + D-Ribose (R01245, EC 3.2.2.1). Catalysed by purine nucleosidase: AR0_13750.
- Adenosine <=> Adenine. Adenosine + Orthophosphate <=> Adenine + alpha-D-Ribose 1-phosphate (R01561, EC 2.4.2.1). Catalysed by purine-nucleoside/S-methyl-5'-thioadenosine phosphorylase / adenosine deaminase: AR0_10220.
- Xanthine => Xanthosine 5'-phosphate. Xanthosine 5'-phosphate + Diphosphate <=> Xanthine + 5-Phospho-alpha-D-ribose 1-diphosphate (R02142, EC 2.4.2.8). Catalysed by hypoxanthine phosphoribosyltransferase: AR0_13080.
- Xanthosine 5'-phosphate => Xanthosine. Xanthosine 5'-phosphate + H2O <=> Xanthosine + Orthophosphate (R02719, EC 3.1.3.5). Catalysed by 5'-nucleotidase: AR0_00125, AR0_02010; 5'-nucleotidase: AR0_10745.
- Xanthosine => Xanthine. Xanthosine + H2O <=> Xanthine + D-Ribose (R02143, EC 3.2.2.1). Catalysed by purine nucleosidase: AR0_13750.
- Urea => HCO3- + Ammonia. Urea + 2 H2O <=> HCO3- + 2 Ammonia (R13420, EC 3.5.1.5). Catalysed by urease subunit alpha: ureC (AR0_00730); urease subunit beta: ureB (AR0_00725); urease subunit gamma: AR0_00720.
- ADP => P1,P4-Bis(5'-adenosyl)tetraphosphate. ADP + ATP <=> Orthophosphate + P1,P4-Bis(5'-adenosyl)tetraphosphate (R00126, EC 2.7.7.53). Catalysed by ATP adenylyltransferase: AR0_08845.
- ATP => 3',5'-Cyclic AMP. ATP <=> 3',5'-Cyclic AMP + Diphosphate (R00089, EC 4.6.1.1). Catalysed by adenylate cyclase: AR0_01855.
- GMP => IMP. IMP + Ammonia + NADP+ <=> GMP + NADPH + H+ (R01134, EC 1.7.1.7). Catalysed by GMP reductase: AR0_12990.
- Guanosine => Guanine. Guanosine + H2O <=> Guanine + D-Ribose (R01677, EC 3.2.2.1). Catalysed by purine nucleosidase: AR0_13750.
- Guanine => GMP. GMP + Diphosphate <=> Guanine + 5-Phospho-alpha-D-ribose 1-diphosphate (R01229, EC 2.4.2.8). Catalysed by hypoxanthine phosphoribosyltransferase: AR0_13080.
- dGTP => dGMP. dGTP + H2O <=> dGMP + Diphosphate (R01855, EC 3.6.1.-). Catalysed by XTP/dITP diphosphohydrolase: AR0_12035.
- dGMP <=> Deoxyguanosine. dGMP + H2O <=> Deoxyguanosine + Orthophosphate (R01968, EC 3.1.3.5). Catalysed by 5'-nucleotidase: AR0_00125, AR0_02010; 5'-nucleotidase: AR0_10745.
- dGMP <=> dGDP. ATP + dGMP <=> ADP + dGDP (R02090, EC 2.7.4.8). Catalysed by guanylate kinase: AR0_08535.
- N6-Succino-2-amino-2'-deoxyadenylate => dZMP. N6-Succino-2-amino-2'-deoxyadenylate <=> dZMP + Fumarate (R12851, EC 4.3.2.2). Catalysed by adenylosuccinate lyase: AR0_12510.
- dZMP => dZDP. dZMP + ATP <=> dZDP + ADP (R12852, EC 2.7.4.8). Catalysed by guanylate kinase: AR0_08535.
- dZDP => dZTP. dZDP + ATP <=> dZTP + ADP (R12853, EC 2.7.4.6). Catalysed by nucleoside-diphosphate kinase: AR0_11345.
- dGTP => Deoxyguanosine. dGTP + H2O <=> Deoxyguanosine + Triphosphate (R01856, EC 3.1.5.1). Catalysed by dGTPase: AR0_10865.
- GTP => Guanosine 3'-diphosphate 5'-triphosphate. ATP + GTP <=> AMP + Guanosine 3'-diphosphate 5'-triphosphate (R00429, EC 2.7.6.5). Catalysed by GTP diphosphokinase / guanosine-3',5'-bis(diphosphate) 3'-diphosphatase: AR0_08760; GTP pyrophosphokinase: AR0_06375.
- Guanosine 3',5'-bis(diphosphate) <=> GDP. Guanosine 3',5'-bis(diphosphate) + H2O <=> GDP + Diphosphate (R00336, EC 3.1.7.2). Catalysed by GTP diphosphokinase / guanosine-3',5'-bis(diphosphate) 3'-diphosphatase: AR0_08760.
- GTP => 3',5'-Cyclic GMP. GTP <=> 3',5'-Cyclic GMP + Diphosphate (R00434, EC 4.6.1.1). Catalysed by adenylate cyclase: AR0_01855.
- IDP <=> ITP. ATP + IDP <=> ADP + ITP (R00722, EC 2.7.4.6). Catalysed by nucleoside-diphosphate kinase: AR0_11345.
- ITP => IMP. ITP + H2O <=> IMP + Diphosphate (R00720, EC 3.6.1.66). Catalysed by XTP/dITP diphosphohydrolase: AR0_12035.
- alpha-D-Ribose 1-phosphate <=> D-Ribose 5-phosphate (R01057, EC 5.4.2.2). Catalysed by phosphoglucomutase: AR0_12200.
- XTP => Xanthosine 5'-phosphate. XTP + H2O <=> Xanthosine 5'-phosphate + Diphosphate (R02720, EC 3.6.1.66). Catalysed by XTP/dITP diphosphohydrolase: AR0_12035.
- dIDP <=> dITP. ATP + dIDP <=> ADP + dITP (R03530, EC 2.7.4.6). Catalysed by nucleoside-diphosphate kinase: AR0_11345.
- dITP => 2'-Deoxyinosine 5'-phosphate. dITP + H2O <=> 2'-Deoxyinosine 5'-phosphate + Diphosphate (R03531, EC 3.6.1.66). Catalysed by XTP/dITP diphosphohydrolase: AR0_12035.
- Sulfate => Adenylyl sulfate. ATP + Sulfate <=> Diphosphate + Adenylyl sulfate (R00529, EC 2.7.7.4). Catalysed by sulfate adenylyltransferase subunit 1: AR0_13610; sulfate adenylyltransferase subunit 2: AR0_13615.
- Adenylyl sulfate => P1,P4-Bis(5'-adenosyl)tetraphosphate. Adenylyl sulfate + ATP <=> Sulfate + P1,P4-Bis(5'-adenosyl)tetraphosphate (R01618, EC 2.7.7.53). Catalysed by ATP adenylyltransferase: AR0_08845.

Name of this pathway: Purine metabolism - Corynebacterium glutamicum ATCC 21831
KEGG pathway cgj00230
Class: Metabolism > Nucleotide metabolism

## Modules complete in this genome
- De novo purine biosynthesis, PRPP + glutamine => IMP (M00048)
- Adenine ribonucleotide biosynthesis, IMP => ADP,ATP (M00049)
- Deoxyribonucleotide biosynthesis, ADP/GDP/CDP/UDP => dATP/dGTP/dCTP/dUTP (M00053)
- PRPP biosynthesis, ribose-5P => PRPP (M00005)
